AGORA2 Salmonella enterica subsp enterica serovar Agona str 32 A 00: NAD metabolism
Organism: Salmonella enterica subsp enterica serovar Agona str 32 A 00
20 reactions and 30 genes.

1. L-aspartate oxidase, EC 1.4.3.16
   L-aspartate + H2O + O2 → Hydrogen peroxide + Ammonium + Oxaloacetate  (cytosol)
   Genes: WP_000989185.1 or SA32_RS10435

2. L-aspartate oxidase, EC 1.4.3.16
   L-aspartate + Fumarate → H+ + Iminoaspartate + Succinate  (cytosol)

3. quinolinate synthase, EC 4.1.99.-
   Dihydroxyacetone phosphate + Iminoaspartate → 2 H2O + phosphate + quinolinate(2-)  (cytosol)
   Genes: 1265646.3.3739.peg

4. Nicotinate-Nucleotide Diphosphorylase (Carboxylating), EC 2.4.2.19
   2 H+ + 5-Phospho-alpha-D-ribose 1-diphosphate + quinolinate(2-) → CO2 + Nicotinate D-ribonucleotide + Diphosphate  (cytosol)
   Genes: 1265646.3.184.peg

5. Nicotinate-Nucleotide Adenylyltransferase, EC 2.7.7.1, 2.7.7.18
   ATP + H+ + Nicotinate D-ribonucleotide → Deamino-NAD+ + Diphosphate  (cytosol)
   Genes: 1265646.3.3934_4.peg

6. NAD synthase (nh3), EC 6.3.1.5, 6.3.5.1
   ATP + Deamino-NAD+ + Ammonium → AMP + H+ + NAD+ + Diphosphate  (cytosol)
   Genes: 1265646.3.1757.peg

7. NAD Synthase (Glutamine-Hydrolysing), EC 6.3.5.1
   ATP + Deamino-NAD+ + L-glutamine + H2O → AMP + L-glutamate + H+ + NAD+ + Diphosphate  (cytosol)
   Genes: WP_000970051.1

8. Nicotinate-nucleotide dimethylbenzimidazole phosphoribosyltransferase, EC 2.4.2.21
   5,6-Dimethylbenzimidazole + Nicotinate D-ribonucleotide → N1-(5-Phospho-alpha-D-ribosyl)-5,6-dimethylbenzimidazole + H+ + Nicotinate  (cytosol)
   Genes: WP_001193986.1 or SA32_RS16530

9. NAPRTase, EC 2.4.2.11
   H+ + Nicotinate + 5-Phospho-alpha-D-ribose 1-diphosphate → Nicotinate D-ribonucleotide + Diphosphate  (cytosol)
   Genes: SA32_RS14915 or WP_000191407.1

10. Nicotinate D-Ribonucleotide Phosphohydrolase, EC 3.1.3.-, 3.1.3.5
   H2O + Nicotinate D-ribonucleotide → Nicotinate D-ribonucleoside + phosphate  (cytosol)
   Genes: SA32_RS25900 or SA32_RS13545 or SA32_RS18530

11. nucleotide phosphatase, EC 2.4.2.1
   H+ + Nicotinate + alpha-D-Ribose 1-phosphate ⇌ Nicotinate D-ribonucleoside + phosphate  (cytosol)
   Genes: SA32_RS26205 or (WP_000224864.1 or WP_001119748.1)

12. L-aspartate oxidase, EC 1.4.3.16
   L-aspartate + O2 → Hydrogen peroxide + H+ + Iminoaspartate  (cytosol)
   Genes: 1265646.3.684.peg

13. NAD Kinase, EC 2.7.1.23
   ATP + NAD+ → ADP + H+ + NADP+  (cytosol)
   Genes: SA32_RS09215

14. NAD kinase (dTTP), EC 2.7.1.23
   dTTP + NAD+ → dTDP + H+ + NADP+  (cytosol)
   Genes: SA32_RS09215

15. NADP phosphatase, EC 3.1.3.-, 3.1.3.1, 3.1.3.2
   H2O + NADP+ → NAD+ + phosphate  (cytosol)
   Genes: WP_000830109.1

16. nicotinamide-nucleotide adenylyltransferase, EC 2.7.7.1, 2.7.7.18
   ATP + H+ + NMN → NAD+ + Diphosphate  (cytosol)
   Genes: SA32_RS26160 or SA32_RS24870

17. NMN phosphatase, EC 3.1.3.2
   ADP + H+ + NMN → ATP + N-Ribosylnicotinamide  (cytosol)
   Genes: SA32_RS26160 or SA32_RS25845

18. Purine-Nucleoside Phosphorylase, EC 2.4.2.-, 2.4.2.1
   phosphate + N-Ribosylnicotinamide ⇌ H+ + Nicotinamide + alpha-D-Ribose 1-phosphate  (cytosol)
   Genes: SA32_RS26205 or SA32_RS21575 or (WP_000224864.1 or WP_001119748.1)

19. nicotinamidase, EC 3.5.1.19
   H2O + Nicotinamide → Nicotinate + Ammonium  (cytosol)
   Genes: SA32_RS15310

20. NAD(P) transhydrogenase (B-specific), EC 1.6.1.1
   NAD+ + NADPH ⇌ NADH + NADP+  (cytosol)
   Genes: (WP_001120791.1 or SA32_RS19325) or SA32_RS19165 or (WP_000014056.1 or SA32_RS19160)

Genes: WP_000989185.1, SA32_RS10435, 1265646.3.684.peg, SA32_RS09215, WP_000830109.1, 1265646.3.1757.peg, WP_000970051.1, SA32_RS14915, WP_000191407.1, SA32_RS26160, SA32_RS24870, SA32_RS25845, SA32_RS15310, 1265646.3.3934_4.peg, WP_001193986.1, SA32_RS16530, 1265646.3.184.peg, SA32_RS26205, WP_000224864.1, WP_001119748.1, SA32_RS25900, SA32_RS13545, SA32_RS18530, SA32_RS21575, 1265646.3.3739.peg, WP_001120791.1, SA32_RS19325, SA32_RS19165, WP_000014056.1, SA32_RS19160